One subsystem of ModelinRefCondition_cgly_c (bgoli/cbmpy-dev), a genome-scale metabolic model of an organism or community that the file does not name: 5 reactions.
The model file names no subsystems; reactions are grouped by the subsystem or pathway that their identifiers have in BiGG, VMH, KEGG or MetaCyc, so a group may be only a fragment of its pathway.

1. homoserine O-trans-acetylase, EC 2.3.1.31
   Acetyl-CoA + L-Homoserine => CoA + O Acetyl L homoserine  (cytosol)

2. adenosylhomocysteinase, EC 3.3.1.1
   H2O + S-Adenosyl-L-homocysteine => Adenosine + L-Homocysteine  (cytosol)

3. methionine synthase irreversible, EC 2.1.1.13
   L-Homocysteine + 5-Methyltetrahydrofolate => H+ + 5,6,7,8-Tetrahydrofolate + L-Methionine  (cytosol)

4. methionine adenosyltransferase, EC 2.5.1.6
   ATP + H2O + L-Methionine => Diphosphate + Phosphate + S-Adenosyl-L-methionine  (cytosol)

5. cystathionine b-lyase, EC 4.4.1.8
   H2O + L-Cystathionine => Pyruvate + L-Homocysteine + Ammonium  (cytosol)

Subsystem: Methionine Metabolism